A KEGG organism pathway
Organism: Corynebacterium glutamicum ATCC 13032 (Kyowa Hakko) (Prokaryotes > Bacteria > Actinomycetota > Corynebacterium)
Derived from the reference map by orthology, which does not show that the pathway is active here.

Reaction sequence 1
(1) Very-long-chain acyl-CoA => Very-long-chain alpha-carboxyacyl-CoA. ATP + Very-long-chain acyl-CoA + HCO3- <=> ADP + Orthophosphate + Very-long-chain alpha-carboxyacyl-CoA (R13256, EC 6.4.1.-). Catalysed by acetyl-CoA/propionyl-CoA/long-chain acyl-CoA carboxylase, biotin carboxylase, biotin carboxyl carrier protein: Cgl0700; long-chain acyl-CoA carboxylase carboxyl transferase subunit: Cgl2870; propionyl-CoA/long-chain acyl-CoA carboxylase carboxyl transferase subunit: Cgl0707, Cgl0708; acyl-CoA carboxylase epsilon subunit: Cgl0706.
(2) New starting compound: Meromycolic acid => Meromycoloyl-[acp Pks13]. ATP + Meromycolic acid + Acyl-carrier protein <=> AMP + Diphosphate + Meromycoloyl-[acp Pks13] (R13274, EC 6.2.1.-). Catalysed by fatty acyl-AMP ligase FadD32: Cgl2872.
(3) Meromycoloyl-[acp Pks13] + Very-long-chain alpha-carboxyacyl-CoA + alpha,alpha-Trehalose => Trehalose mycolic-beta-ketoester. Meromycoloyl-[acp] + Very-long-chain alpha-carboxyacyl-CoA + alpha,alpha-Trehalose <=> Trehalose mycolic-beta-ketoester + CoA + CO2 + Acyl-carrier protein (R13275). Catalysed by polyketide synthase 13: Cgl2871.
(4) Trehalose mycolic-beta-ketoester => Trehalose monomycolate. Trehalose monomycolate + NADP+ <=> Trehalose mycolic-beta-ketoester + NADPH + H+ (R13276). Catalysed by mycolic acid reductase: Cgl2472.
(5) Trehalose monomycolate => Trehalose dimycolate. 2 Trehalose monomycolate <=> alpha,alpha-Trehalose + Trehalose dimycolate (R13277, EC 2.3.1.122). Catalysed by diacylglycerol O-acyltransferase / trehalose O-mycolyltransferase / mycolyltransferase Ag85: Cgl2878.
(6) From the product of step 4: Trehalose monomycolate => mAGP. Trehalose monomycolate + AGP <=> alpha,alpha-Trehalose + mAGP (R13278, EC 2.3.1.-). Catalysed by diacylglycerol O-acyltransferase / trehalose O-mycolyltransferase / mycolyltransferase Ag85: Cgl2878.
(7) From the product of step 4: Trehalose monomycolate + D-Glucose => Glucose monomycolate. Trehalose monomycolate + D-Glucose <=> alpha,alpha-Trehalose + Glucose monomycolate (R13280, EC 2.3.1.-). Catalysed by diacylglycerol O-acyltransferase / trehalose O-mycolyltransferase / mycolyltransferase Ag85: Cgl2878.

Further reactions
* Acetyl-CoA => Malonyl-CoA. ATP + Acetyl-CoA + HCO3- <=> ADP + Orthophosphate + Malonyl-CoA (R00742, EC 6.4.1.2). Catalysed by acetyl-CoA/propionyl-CoA/long-chain acyl-CoA carboxylase, biotin carboxylase, biotin carboxyl carrier protein: Cgl0700.
* Malonyl-CoA + Acyl-carrier protein => Malonyl-[acyl-carrier protein]. Malonyl-CoA + Acyl-carrier protein <=> CoA + Malonyl-[acyl-carrier protein] (R01626, EC 2.3.1.-). Catalysed by fatty acid synthase, bacteria type: Cgl0836, Cgl2495.
* Apo-[acyl-carrier protein] => Acyl-carrier protein. CoA + Apo-[acyl-carrier protein] <=> Adenosine 3',5'-bisphosphate + Acyl-carrier protein (R01625, EC 2.7.8.7). Catalysed by holo-[acyl-carrier protein] synthase: Cgl2491; enterobactin synthetase component D / holo-[acyl-carrier protein] synthase: Cgl1980.

The pathway described above: Mycolic acid biosynthesis - Corynebacterium glutamicum ATCC 13032 (Kyowa Hakko)
KEGG pathway cgl00074
Class: Metabolism > Lipid metabolism

Mycolic acids are alpha-alkyl, beta-hydroxy long-chain fatty acids, which are essential components of the cell walls of mycobacteria and related bacteria such as Nocardia and Rhodococcus. The structures of mycolic acids are composed of a meromycolic chain and an alpha-branch. Functional groups and carbon chain lengths vary depending on the genus, species and strain levels of bacteria. Corynebacteria also synthesize mycolic acids, called corynomycolic acids, which are shorter and less modified than mycobacterial mycolic acids. In mycobacteria, the biosynthetic pathway starts with de novo synthesis and elongation of fatty acids by FAS I and FAS II, respectively. FAS II products undergo further elongation, desaturation and modification to produce meromycolic acids, while carboxylation of very-long-chain acyl-CoA further elongated by FAS I yields carboxyacyl-CoA (alpha-branch). Mycolic beta-ketoester formed by condensation of the activated meromycolic chain and the carboxylated acyl chain, upon reduction, leads to the mature mycolate, TMM (trehalose monomycolate). Mycolyltransferase (Ag85) then catalyzes the transfer of a mycolate from TMM to the cell wall arabinogalactan and to other TMMs to form mAGP and TDM (trehalose dimycolate), respectively.

Modules complete in this genome
* Mycolic acid biosynthesis, meromycolic acid + alpha-carboxyacyl-CoA + trehalose => TMM => TDM/mAGP/GMM (M00887)
